Pathway: Sulfur cycle - Psychrobacter cryohalolentis
KEGG pathway pcr01320
Organism: Psychrobacter cryohalolentis (Prokaryotes > Bacteria > other Gammaproteobacteria > Psychrobacter)
Derived from the reference map by orthology, which does not show that the pathway is active here.
Class: Pathway map

Sulfur is one of the six most common chemical elements CHNOPS that constitute living organisms. This map shows a biogeochemical cycle of sulfur compounds and how different microorganisms are responsible for chemical transformations under different environments including atmospheric, hydrospheric and lithospheric environments. Details of chemical reactions and responsible enzymes are shown in map00920 for Sulfur metabolism. Here chemical transformations are represented by KEGG modules, including sulfur reduction from elemental sulfur to hydrogen sulfide by sulfur-reducing bacteria and archaea, sulfide oxidation from hydrogen sulfide to elemental sulfur by sulfur-oxidizing phototrophs, sulfur oxidataion from thiosulfate to sulfate by sulfur-oxidizing chemotrophs, dissimilatory sulfate reduction by sulfate-reducing bacteria and archaea, and assimilatory sulfate reduction by both prokaryotes and eukaryotes excluding animals.

Reactions:
- Sulfate => Adenylyl sulfate. ATP + Sulfate <=> Diphosphate + Adenylyl sulfate (R00529, EC 2.7.7.4). Catalysed by sulfate adenylyltransferase: Pcryo_1393.
- 3'-Phosphoadenylyl sulfate => Sulfite. Thioredoxin + 3'-Phosphoadenylyl sulfate <=> Thioredoxin disulfide + Sulfite + Adenosine 3',5'-bisphosphate (R02021, EC 1.8.4.8). Catalysed by phosphoadenosine phosphosulfate reductase: Pcryo_1396.
- Sulfite => Hydrogen sulfide. Hydrogen sulfide + 3 NADP+ + 3 H2O <=> Sulfite + 3 NADPH + 3 H+ (R00858, EC 1.8.1.2). Catalysed by sulfite reductase (NADPH) hemoprotein beta-component: Pcryo_1394.
- Thiosulfate => Tetrathionate. 2 Thiosulfate + 2 Ferricytochrome c <=> Tetrathionate + 2 Ferrocytochrome c (R00029, EC 1.8.2.2). Catalysed by thiosulfate dehydrogenase: Pcryo_2236.
